One subsystem of 165 (SBRG/bigg_models), a genome-scale metabolic model of an organism or community that the file does not name: 171 reactions and 139 genes.

reaction | equation | compartment | EC | gene rule | PMID
3-hydroxycinnamate hydroxylase | O2 + Nicotinamide adenine dinucleotide - reduced + 3-hydroxycinnamic acid + H+ => H2O + Nicotinamide adenine dinucleotide + 2,3-dihydroxicinnamic acid | cytosol | 1.14.13.127 | SSON_0297 | -
2,3-dihydroxycinnamate 1,2-dioxygenase | 2,3-dihydroxicinnamic acid + O2 => H+ + 2-hydroxy-6-ketononatrienedioate | cytosol | 1.13.11.16 | SSON_0295 | -
3-(3-hydroxy-phenyl)propionate hydroxylase | H+ + O2 + Nicotinamide adenine dinucleotide - reduced + 3-(3-hydroxy-phenyl)propionate => 3-(2,3-Dihydroxyphenyl)propanoate + H2O + Nicotinamide adenine dinucleotide | cytosol | 1.14.13.127 | SSON_0297 | -
2,3-dihydroxypheylpropionate 1,2-dioxygenase | 3-(2,3-Dihydroxyphenyl)propanoate + O2 => 2-Hydroxy-6-oxonona-2,4-diene-1,9-dioate + H+ | cytosol | 1.13.11.16 | SSON_0295 | -
Arabinose-5-phosphate isomerase | D-Ribulose 5-phosphate <=> D-Arabinose 5-phosphate | cytosol | 5.3.1.13 | SSON_3345 or SSON_2852 | -
Alpha-amylase | 1,4-alpha-D-glucan => Maltohexaose | cytosol | - | SSON_1983 | -
Amylomaltase (maltohexaose) | Maltose + Maltohexaose => Maltoheptaose + D-Glucose | cytosol | 2.4.1.25 | SSON_3548 | -
D-glucose O-acetyltransferase | D-Glucose + Acetyl-CoA <=> Coenzyme A + 6-Acetyl-D-glucose | cytosol | 2.3.1.79 | SSON_0446 | -
Xylose isomerase | D-Glucose <=> D-Fructose | cytosol | 5.3.1.5 | SSON_3820 | -
Hexokinase (D-fructose:ATP) | ATP + D-Fructose => ADP + D-Fructose 6-phosphate + H+ | cytosol | 2.7.1.1, 2.7.1.4 | SSON_0371 | -
D-fructose 6-phosphate phosphatase | D-Fructose 6-phosphate + H2O => D-Fructose + Phosphate | cytosol | - | SSON_0804 | -
Mannitol-1-phosphate 5-dehydrogenase | D-Mannitol 1-phosphate + Nicotinamide adenine dinucleotide <=> D-Fructose 6-phosphate + Nicotinamide adenine dinucleotide - reduced + H+ | cytosol | 1.1.1.17 | SSON_3808 | -
Mannose-6-phosphate isomerase | D-Mannose 6-phosphate <=> D-Fructose 6-phosphate | cytosol | 5.3.1.8 | SSON_1547 | -
Maltodextrin glucosidase (maltoheptaose) | Maltoheptaose + H2O => D-Glucose + Maltohexaose | cytosol | 3.2.1.20 | SSON_0380 | -
Maltodextrin glucosidase (maltohexaose) | Maltohexaose + H2O => D-Glucose + Maltopentaose | cytosol | 3.2.1.20 | SSON_0380 | -
Amylomaltase (maltopentaose) | Maltopentaose + Maltose => D-Glucose + Maltohexaose | cytosol | 2.4.1.25 | SSON_3548 | -
Maltodextrin phosphorylase (maltohexaose) | Maltohexaose + Phosphate <=> D-Glucose 1-phosphate + Maltopentaose | cytosol | 2.4.1.1 | SSON_3549 | -
Maltodextrin phosphorylase (maltopentaose) | Maltopentaose + Phosphate <=> Maltotetraose + D-Glucose 1-phosphate | cytosol | 2.4.1.1 | SSON_3549 | -
Maltodextrin phosphorylase (maltoheptaose) | Maltoheptaose + Phosphate <=> Maltohexaose + D-Glucose 1-phosphate | cytosol | 2.4.1.1 | SSON_3549 | -
Phosphoglucomutase | D-Glucose 1-phosphate <=> D-Glucose 6-phosphate | cytosol | 5.4.2.2, 5.4.2.5, 5.4.2.8 | SSON_2834 or SSON_0642 | -
Fructoselysine phosphate deglycase | fructoselysine Phosphate + H2O <=> D-Glucose 6-phosphate + L-Lysine | cytosol | - | SSON_3503 | -
Alpha,alpha-trehalose-phosphate synthase (UDP-forming) | D-Glucose 6-phosphate + UDPglucose => alpha,alpha'-Trehalose 6-phosphate + UDP + H+ | cytosol | 2.4.1.15 | SSON_1221 | -
Trehalose-6-phosphate hydrolase | H2O + alpha,alpha'-Trehalose 6-phosphate => D-Glucose + D-Glucose 6-phosphate | cytosol | 3.2.1.122, 3.2.1.93 | SSON_4420 | -
Trehalose-phosphatase | H2O + alpha,alpha'-Trehalose 6-phosphate => Phosphate + Trehalose | cytosol | 3.1.3.12 | SSON_1220 | -
Alpha,alpha-trehalase | H2O + Trehalose => 2 D-Glucose | cytosol | 3.2.1.28 | SSON_3567 | -
UDPglucose--hexose-1-phosphate uridylyltransferase | alpha-D-Galactose 1-phosphate + UDPglucose <=> D-Glucose 1-phosphate + UDPgalactose | cytosol | 2.7.7.12 | SSON_0710 | -
UDPglucose 4-epimerase | UDPglucose <=> UDPgalactose | cytosol | 5.1.3.2 | SSON_0711 | -
Amylomaltase (maltotetraose) | Maltose + Maltotetraose => D-Glucose + Maltopentaose | cytosol | 2.4.1.25 | SSON_3548 | -
Maltodextrin glucosidase (maltopentaose) | H2O + Maltopentaose => D-Glucose + Maltotetraose | cytosol | 3.2.1.20, 3.2.1.74 | SSON_0380 | -
Maltodextrin glucosidase (maltotetraose) | H2O + Maltotetraose => Maltotriose + D-Glucose | cytosol | - | SSON_0380 | -
Amylomaltase (maltotriose) | Maltotriose + Maltose => Maltotetraose + D-Glucose | cytosol | 2.4.1.25 | SSON_3548 | -
Maltodextrin glucosidase (maltotriose) | Maltotriose + H2O => Maltose + D-Glucose | cytosol | 3.2.1.20 | SSON_0380 | -
Maltose O-acetyltransferase | Acetyl-CoA + Maltose <=> Coenzyme A + Acetyl-maltose | cytosol | 2.3.1.79 | SSON_0446 | -
Arbutin 6-phosphate glucohydrolase | H2O + Arbutin 6-phosphate => Hydroquinone + D-Glucose 6-phosphate | cytosol | 3.2.1.86 | SSON_3054 | -
Acetyl-CoA:acetoacetyl-CoA transferase | Acetoacetate + Acetyl-CoA => Acetate + Acetoacetyl-CoA | cytosol | 2.8.3.8, 2.8.3.9 | SSON_2280 and SSON_2281 | -
N-acetylmuramate 6-phosphate hydrolase | N-acetylmuramate 6-phosphate + H2O => N-Acetyl-D-glucosamine 6-phosphate + D-Lactate | cytosol | 4.2.1.126 | SSON_2517 | -
N-acetylglucosamine-6-phosphate deacetylase | N-Acetyl-D-glucosamine 6-phosphate + H2O => D-Glucosamine 6-phosphate + Acetate | cytosol | 3.5.1.25 | SSON_0631 | -
Glucosamine-6-phosphate deaminase | H2O + D-Glucosamine 6-phosphate => Ammonium + D-Fructose 6-phosphate | cytosol | 3.5.99.6 | SSON_0632 | -
N-acetylmannosamine 6-phosphate epimerase | N-Acetyl-D-mannosamine 6-phosphate <=> N-Acetyl-D-glucosamine 6-phosphate | cytosol | 5.1.3.9 | SSON_3364 | -
N-Acetylneuraminate lyase | N-Acetylneuraminate => Pyruvate + N-Acetyl-D-mannosamine | cytosol | 4.1.3.3 | SSON_3366 | -
N-acetyl-D-mannosamine kinase | ATP + N-Acetyl-D-mannosamine => N-Acetyl-D-mannosamine 6-phosphate + ADP + H+ | cytosol | 2.7.1.60 | SSON_3363 | -
Adenosine hydrolase | Adenosine + H2O => Adenine + D-Ribose | cytosol | 3.2.2.1, 3.2.2.7, 3.2.2.8 | SSON_0035 | -
Ribokinase | ATP + D-Ribose => ADP + alpha-D-Ribose 5-phosphate + H+ | cytosol | 2.7.1.15 | SSON_3922 | -
Phosphopentomutase | alpha-D-Ribose 1-phosphate <=> alpha-D-Ribose 5-phosphate | cytosol | 5.4.2, 5.4.2.2, 5.4.2.7 | SSON_4534 | -
Ribose 5-phosphate phosphatase | H2O + alpha-D-Ribose 5-phosphate => D-Ribose + Phosphate | cytosol | - | SSON_0804 | -
Alcohol dehydrogenase (glycerol) | D-Glyceraldehyde + Nicotinamide adenine dinucleotide - reduced + H+ <=> Glycerol + Nicotinamide adenine dinucleotide | cytosol | 1.1.1.21, 1.1.1.72 | SSON_0335 | -
Glycerol dehydrogenase | Glycerol + Nicotinamide adenine dinucleotide => Dihydroxyacetone + Nicotinamide adenine dinucleotide - reduced + H+ | cytosol | 1.1.1.6 | SSON_4119 | -
Glycerol kinase | ATP + Glycerol => Glycerol 3-phosphate + ADP + H+ | cytosol | 2.7.1.30 | SSON_4095 | -
Glycerol-3-phosphate dehydrogenase (NADP) | Nicotinamide adenine dinucleotide phosphate + Glycerol 3-phosphate <=> Nicotinamide adenine dinucleotide phosphate - reduced + Dihydroxyacetone phosphate + H+ | cytosol | 1.1.1.94 | SSON_3797 | -
L-fuculose 1-phosphate aldolase | L-Fuculose 1-phosphate <=> Dihydroxyacetone phosphate + L-Lactaldehyde | cytosol | 4.1.2.17 | SSON_2886 or SSON_2957 | -
Rhamnulose-1-phosphate aldolase | L-Rhamnulose 1-phosphate <=> Dihydroxyacetone phosphate + L-Lactaldehyde | cytosol | 4.1.2.19 | SSON_4072 | -
Lacaldehyde reductase (S-propane-1,2-diol forming) | L-Lactaldehyde + Nicotinamide adenine dinucleotide - reduced + H+ <=> (S)-Propane-1,2-diol + Nicotinamide adenine dinucleotide | cytosol | 1.1.1.77 | SSON_2956 | -
Propanediol dehydratase | (S)-Propane-1,2-diol => H2O + Propanal | cytosol | 4.2.1.28 | SSON_2061 and SSON_2060 and SSON_2062 | -
S-Propane-1,2-diol facilitated transport | (S)-Propane-1,2-diol [extracellular] <=> (S)-Propane-1,2-diol [cytosol] | several | - | SSON_2057 | -
Glycerol-3-phosphatase | Glycerol 3-phosphate + H2O => Glycerol + Phosphate | cytosol | 3.1.3.2, 3.1.3.21 | SSON_0804 | -
Aldehyde dehydrogenase (butanal, NAD) | H2O + Butanal + Nicotinamide adenine dinucleotide => 2 H+ + Nicotinamide adenine dinucleotide - reduced + Butyrate (n-C4:0) | cytosol | - | - | -
Acetyl-CoA:butyrate-CoA transferase | Acetyl-CoA + Butyrate (n-C4:0) => Butanoyl-CoA + Acetate | cytosol | 2.8.3.8 | SSON_2280 and SSON_2281 | -
Altronate hydrolase | D-Altronate => H2O + 2-Dehydro-3-deoxy-D-gluconate | cytosol | 4.2.1.7 | SSON_3244 | -
2-dehydro-3-deoxygluconokinase | 2-Dehydro-3-deoxy-D-gluconate + ATP => 2-Dehydro-3-deoxy-D-gluconate 6-phosphate + ADP + H+ | cytosol | 2.7.1.178, 2.7.1.45 | SSON_3865 | -
L-arabinose isomerase | L-Arabinose <=> L-Ribulose | cytosol | 5.3.1.4, 5.3.1.5 | SSON_0068 | -
L-ribulokinase (L-ribulose) | ATP + L-Ribulose => L-Ribulose 5-phosphate + ADP + H+ | cytosol | 2.7.1.16 | SSON_0069 | -
L-ribulose-phosphate 4-epimerase | L-Ribulose 5-phosphate <=> D-Xylulose 5-phosphate | cytosol | 5.1.3.4 | SSON_4380 or SSON_0067 or SSON_0067 | -
L-ascorbate 6-phosphate lactonase | L-ascorbate-6-phosphate + H2O => H+ + 3-keto-L-gulonate-6-phosphate | cytosol | 3.1.1, 3.1.1.- | SSON_4374 | -
3-keto-L-gulonate 6-phosphate decarboxylase | H+ + 3-keto-L-gulonate-6-phosphate => CO2 + L-Xylulose 5-phosphate | cytosol | 4.1.1.85 | SSON_4378 | -
L-xylulose 5-phosphate 3-epimerase | L-Xylulose 5-phosphate => L-Ribulose 5-phosphate | cytosol | 5.-.-.-, 5.1.3.22 | SSON_4379 | -
Cinnamate dioxygenase | Nicotinamide adenine dinucleotide - reduced + O2 + H+ + trans-Cinnamate => cis-3-(3-carboxyethenyl)-3,5-cyclohexadiene-1,2-diol + Nicotinamide adenine dinucleotide | cytosol | 1.14.12.19 | SSON_2620 and SSON_2621 and SSON_2622 and SSON_2624 | -
2,3-dihydroxycinnamate dehydrogenase | cis-3-(3-carboxyethenyl)-3,5-cyclohexadiene-1,2-diol + Nicotinamide adenine dinucleotide => 2,3-dihydroxicinnamic acid + Nicotinamide adenine dinucleotide - reduced + H+ | cytosol | 1.3.1.87 | SSON_2623 | -
Cytidine hydrolase | H2O + Cytidine => Cytosine + D-Ribose | cytosol | 3.2.2.3, 3.2.2.8 | SSON_2218 or SSON_0605 or SSON_0035 | -
2,3-diaminopropionate amonnia lyase | H2O + 2,3-diaminopropionate => 2 Ammonium + Pyruvate | cytosol | 4.3.1.15 | SSON_3022 | -
Diacetylchitobiose-6-phosphate hydrolase | diacetylchitobiose-6-phosphate + H2O => N-Acetyl-D-glucosamine 6-phosphate + N-Acetyl-D-glucosamine | cytosol | - | SSON_1424 | -
Dihydropteridine reductase | Nicotinamide adenine dinucleotide phosphate - reduced + 3 H+ + 6,7-Dihydropteridine => Nicotinamide adenine dinucleotide phosphate + 5,6,7,8-tetrahydropteridine | cytosol | 1.5.1.34 | SSON_0529 | - Closed in the default model.
Dihydropteridine reductase (NADH) | 6,7-Dihydropteridine + Nicotinamide adenine dinucleotide - reduced + 3 H+ => 5,6,7,8-tetrahydropteridine + Nicotinamide adenine dinucleotide | cytosol | 1.5.1.34 | SSON_0529 | - Closed in the default model.
2,5-diketo-D-gluconate reductase | 2,5-diketo-D-gluconate + H+ + Nicotinamide adenine dinucleotide phosphate - reduced => 2-Dehydro-L-gulonate + Nicotinamide adenine dinucleotide phosphate | cytosol | - | SSON_0221 or SSON_3155 | -
2-Dehydro-L-gulonate reductase to gluconate (NADH) | 2-Dehydro-L-gulonate + H+ + Nicotinamide adenine dinucleotide - reduced => Nicotinamide adenine dinucleotide + D-Gluconate | cytosol | - | SSON_3835 | -
5-dehydro-D-gluconate reductase | 5-Dehydro-D-gluconate + Nicotinamide adenine dinucleotide phosphate - reduced + H+ <=> D-Gluconate + Nicotinamide adenine dinucleotide phosphate | cytosol | 1.1.1, 1.1.1.69 | SSON_4451 | -
Gluconokinase | ATP + D-Gluconate => H+ + ADP + 6-Phospho-D-gluconate | cytosol | 2.7.1.12 | SSON_4453 or SSON_3679 | -
2-Dehydro-L-gulonate reductase to gluconate (NADPH) | Nicotinamide adenine dinucleotide phosphate - reduced + H+ + 2-Dehydro-L-gulonate => D-Gluconate + Nicotinamide adenine dinucleotide phosphate | cytosol | - | SSON_3835 | -
2-dehydro-L-gulonate reductase (NADH) | 2-Dehydro-L-gulonate + Nicotinamide adenine dinucleotide - reduced + H+ => L-Idonate + Nicotinamide adenine dinucleotide | cytosol | - | SSON_3835 | -
L-idonate 5-dehydrogenase | 5-Dehydro-D-gluconate + Nicotinamide adenine dinucleotide - reduced + H+ <=> L-Idonate + Nicotinamide adenine dinucleotide | cytosol | 1.1.1.264, 1.1.1.366 | SSON_4452 | -
2-dehydro-L-gulonate reductase (NADPH) | Nicotinamide adenine dinucleotide phosphate - reduced + H+ + 2-Dehydro-L-gulonate => L-Idonate + Nicotinamide adenine dinucleotide phosphate | cytosol | - | SSON_3835 | -
2,5-diketo-D-gluconate reductase (NADH) | 2,5-diketo-D-gluconate + Nicotinamide adenine dinucleotide - reduced + H+ => 5-Dehydro-D-gluconate + Nicotinamide adenine dinucleotide | cytosol | - | SSON_3835 | -
L-indonate 5-dehydrogenase (NADP) | 5-Dehydro-D-gluconate + H+ + Nicotinamide adenine dinucleotide phosphate - reduced => L-Idonate + Nicotinamide adenine dinucleotide phosphate | cytosol | 1.1.1.264 | SSON_4452 | -
2,5-diketo-D-gluconate reductase (NADPH) | Nicotinamide adenine dinucleotide phosphate - reduced + 2,5-diketo-D-gluconate + H+ => 5-Dehydro-D-gluconate + Nicotinamide adenine dinucleotide phosphate | cytosol | 1.1.1, 1.1.1.215 | SSON_3835 | -
D(-)-tartrate dehydratase | D-tartrate => H2O + Oxaloacetate | cytosol | 4.2.1.81 | SSON_1548 | -
L-fuculokinase | ATP + L-fuculose => ADP + L-Fuculose 1-phosphate + H+ | cytosol | 2.7.1.51 | SSON_2960 | -
Galactonate dehydratase | D-Galactonate => 2-Dehydro-3-deoxy-D-galactonate + H2O | cytosol | 4.2.1.140, 4.2.1.6 | dgoD | -
2-dehydro-3-deoxygalactonokinase | 2-Dehydro-3-deoxy-D-galactonate + ATP => 2-Dehydro-3-deoxy-D-galactonate 6-phosphate + ADP + H+ | cytosol | 2.7.1.178, 2.7.1.58 | SSON_3644 | -
Fructose-1-phosphate kinase | ATP + D-Fructose 1-phosphate => ADP + H+ + D-Fructose 1,6-bisphosphate | cytosol | 2.7.1.56 | SSON_2224 | -
Fructoselysine 3-epimerase | psicoselysine <=> fructoselysine | cytosol | - | SSON_3504 | -
Fructoselysine Kinase | ATP + fructoselysine => fructoselysine Phosphate + ADP + H+ | cytosol | - | SSON_3505 | -
Glycerol-2-phosphate phosphatase | H2O + Glycerol 2-phosphate => Glycerol + Phosphate | cytosol | 3.1.3.19 | SSON_2615 | -
Glycerol 2-phosphate phosphatase (periplasmic) | H2O + Glycerol 2-phosphate => Phosphate + Glycerol | periplasm | 3.1.3.19 | SSON_4235 | -
Galactarate dehydratase | D-Galactarate => H2O + 5-Dehydro-4-deoxy-D-glucarate | cytosol | 4.2.1.42 | SSON_3283 | -
5-dehydro-4-deoxyglucarate aldolase | 5-Dehydro-4-deoxy-D-glucarate => Pyruvate + 2-Hydroxy-3-oxopropanoate | cytosol | 4.1.2.20 | SSON_3281 | -
Hydroxypyruvate isomerase | Hydroxypyruvate <=> 2-Hydroxy-3-oxopropanoate | cytosol | 5.3.1.22 | SSON_0503 | -
Tartronate semialdehyde reductase | H+ + Nicotinamide adenine dinucleotide - reduced + 2-Hydroxy-3-oxopropanoate <=> (R)-Glycerate + Nicotinamide adenine dinucleotide | cytosol | 1.1.1, 1.1.1.60 | SSON_3280 | -
L-galactonate oxidoreductase | L-Galactonate + Nicotinamide adenine dinucleotide => Nicotinamide adenine dinucleotide - reduced + D-Tagaturonate + H+ | cytosol | 1.1.1. | SSON_4504 | -
Glucuronate isomerase (D-galacturonate) | D-Galacturonate <=> D-Tagaturonate | cytosol | 5.3.1.12 | SSON_3245 | -
Tagaturonate reductase | Nicotinamide adenine dinucleotide + D-Altronate <=> Nicotinamide adenine dinucleotide - reduced + D-Tagaturonate + H+ | cytosol | 1.1.1.58 | SSON_1607 | -
Aldose-1-epimerase | beta D-Galactose => D-Galactose | periplasm | 5.1.3.3 | SSON_0708 | -
A-galactosidase (melibiose) | H2O + Melibiose => D-Glucose + D-Galactose | cytosol | 3.2.1.22 | SSON_4294 | -
Galactokinase | ATP + D-Galactose <=> alpha-D-Galactose 1-phosphate + ADP + H+ | cytosol | 2.7.1.6 | SSON_0709 | -
Glucarate dehydratase | D-Glucarate => H2O + 5-Dehydro-4-deoxy-D-glucarate | cytosol | 4.2.1.40 | SSON_2945 or SSON_2944 | -
Galactitol-1-phosphate dehydrogenase | Galactitol 1-phosphate + Nicotinamide adenine dinucleotide <=> D-Tagatose 6-phosphate + Nicotinamide adenine dinucleotide - reduced + H+ | cytosol | 1.1.1.251, 1.1.1. | SSON_2138 | -
Phosphofructokinase | D-Tagatose 6-phosphate + ATP => D-Tagatose 1,6-biphosphate + ADP + H+ | cytosol | 2.7.1.11, 2.7.1.144, 2.7.1.56 | SSON_4085 | -
Glucuronate isomerase (D-glucuronate) | D-Glucuronate <=> D-Fructuronate | cytosol | 5.3.1.12 | SSON_3245 | -
Mannonate oxidoreductase | D-Mannonate + Nicotinamide adenine dinucleotide <=> D-Fructuronate + Nicotinamide adenine dinucleotide - reduced + H+ | cytosol | 1.1.1.57 | SSON_4478 | -
Hydroxypyruvate reductase (NADH) | Nicotinamide adenine dinucleotide - reduced + Hydroxypyruvate + H+ => (R)-Glycerate + Nicotinamide adenine dinucleotide | cytosol | 1.1.1.26, 1.1.1.29, 1.1.1.81 | SSON_1042 or SSON_3835 | -
Hydroxypyruvate reductase (NADPH) | Nicotinamide adenine dinucleotide phosphate - reduced + Hydroxypyruvate + H+ => Nicotinamide adenine dinucleotide phosphate + (R)-Glycerate | cytosol | 1.1.1, 1.1.1.79, 1.1.1.81 | SSON_1042 or SSON_3835 | -
Acetyl-CoA:hexanoate-CoA transferase | Acetyl-CoA + Hexanoate (n-C6:0) => Acetate + Hexanoyl-CoA (n-C6:0CoA) | cytosol | 2.8.3.8 | SSON_2280 and SSON_2281 | -
B-galactosidase | H2O + Lactose => D-Glucose + D-Galactose | cytosol | 3.2.1.108, 3.2.1.23 | SSON_0299 | -
B-galactosidase | H2O + Lactose => D-Galactose + D-Glucose | periplasm | 3.2.1.108, 3.2.1.23 | SSON_2189 | -
Lyxose isomerase | L-Lyxose => L-Xylulose | cytosol | 5.3.1.- | SSON_4073 | -
L-xylulokinase | L-Xylulose + ATP => L-Xylulose 5-phosphate + ADP + H+ | cytosol | 2.7.1.53 | SSON_0069 | -
Malate decarboxylating oxidoreductase (decarboxylating) | Nicotinamide adenine dinucleotide + D-Malate => Pyruvate + CO2 + Nicotinamide adenine dinucleotide - reduced | cytosol | 1.1.1.83 | SSON_1361 | -
2-O-alpha-mannosyl-6-phosphate-D-glycerate hydrolase | H2O + 2(alpha-D-Mannosyl-6-phosphate)-D-glycerate => D-Mannose 6-phosphate + (R)-Glycerate | cytosol | 3.2.1.170 | mngB | -
Mannose 6-phosphate phosphatase | H2O + D-Mannose 6-phosphate => D-Mannose + Phosphate | cytosol | - | SSON_0804 | -
Hexokinase (D-mannose:ATP) | D-Mannose + ATP => D-Mannose 6-phosphate + ADP + H+ | cytosol | 2.7.1.1, 2.7.1.7 | - | -
Phosphomannomutase | D-Mannose 1-phosphate <=> D-Mannose 6-phosphate | cytosol | 5.4.2.8 | SSON_2101 | -
2-methylisocitrate dehydratase | H2O + cis-2-Methylaconitate <=> methylisocitrate | cytosol | 4.2.1.99 | SSON_0126 | -
D-mannonate hydrolyase | D-Mannonate => 2-Dehydro-3-deoxy-D-gluconate + H2O | cytosol | 4.2.1.8 | SSON_4477 | -
2-Oxobutanoate formate lyase | Coenzyme A + 2-Oxobutanoate => Formate + Propanoyl-CoA | cytosol | 2.3.1, 2.3.1.54 | ((SSON_0903 and SSON_0904) and SSON_2705) or (SSON_0903 and SSON_0904) or (SSON_0903 and SSON_3271) | -
Formyl-CoA Transferase | Oxalate + Formyl-CoA <=> Oxalyl-CoA + Formate | cytosol | 2.8.3.16 | SSON_2465 | -
Oxalyl-CoA decarboxylase | Oxalyl-CoA + H+ => Formyl-CoA + CO2 | cytosol | 4.1.1.8 | SSON_2464 | -
Propanoyl-CoA: succinate CoA-transferase | Succinate + Propanoyl-CoA => Succinyl-CoA + Propionate (n-C3:0) | cytosol | 2.8.3.1 | SSON_3071 | -
Acetate-CoA ligase (ADP-forming) | ATP + Coenzyme A + Propionate (n-C3:0) => Propanoyl-CoA + ADP + Phosphate | cytosol | 6.2.1.13 | SSON_4250 | -
Phosphate acetyltransferase | Propanoyl-CoA + Phosphate => Coenzyme A + Propanoyl phosphate | cytosol | 2.3.1.222, 2.3.1.8 | SSON_2354 | -
Propionate kinase | ADP + Propanoyl phosphate <=> Propionate (n-C3:0) + ATP | cytosol | 2.7.2.15 | SSON_3272 | -
Methylmalonyl-CoA mutase | Succinyl-CoA => (S)-Methylmalonyl-CoA | cytosol | - | SSON_3068 | -
Methylmalonyl-CoA decarboxylase | H+ + (S)-Methylmalonyl-CoA => CO2 + Propanoyl-CoA | cytosol | 4.1.1.41, 4.1.1.9 | SSON_3070 | -
Methylmalonyl-CoA mutase | Succinyl-CoA => R Methylmalonyl CoA | cytosol | 5.4.99.2 | SSON_3068 | -
2-oxopent-4-enoate hydratase | 2-Oxopent-4-enoate + H2O => 4-Hydroxy-2-oxopentanoate | cytosol | 4.2.1.80 | SSON_0329 | -
4-hydroxy-2-oxopentanoate aldolase | 4-Hydroxy-2-oxopentanoate => Acetaldehyde + Pyruvate | cytosol | 4.1.2, 4.1.2.n4, 4.1.3.39 | SSON_0331 | -
Aldehyde dehydrogenase (acetaldehyde, NAD) | Nicotinamide adenine dinucleotide + H2O + Acetaldehyde => Acetate + Nicotinamide adenine dinucleotide - reduced + 2 H+ | cytosol | 1.2.1.3, 1.2.1.5 | puuC | -
Phosphoglycolate phosphatase | 2-Phosphoglycolate + H2O => Glycolate + Phosphate | cytosol | 3.1.3.18 | SSON_3516 | -
Phytase (periplasm) | myo-Inositol hexakisphosphate + 6 H2O => myo-Inositol + 6 Phosphate | periplasm | - | SSON_0987 | -
Phosphopentomutase 2 (deoxyribose) | 2-Deoxy-D-ribose 1-phosphate <=> 2-Deoxy-D-ribose 5-phosphate | cytosol | 5.4.2.7 | SSON_4534 | -
Deoxyribose-phosphate aldolase | 2-Deoxy-D-ribose 5-phosphate => Acetaldehyde + Glyceraldehyde 3-phosphate | cytosol | 4.1.2.4 | SSON_4532 | -
Phenylpropanoate Dioxygenase | O2 + Phenylpropanoate + Nicotinamide adenine dinucleotide - reduced + H+ => cis-3-(3-carboxyethyl)-3,5-cyclohexadiene-1,2-diol + Nicotinamide adenine dinucleotide | cytosol | 1.14.12.19 | SSON_2620 and SSON_2621 and SSON_2622 and SSON_2624 | -
2,3-dihydroxyphenylpropionate dehydrogenase | cis-3-(3-carboxyethyl)-3,5-cyclohexadiene-1,2-diol + Nicotinamide adenine dinucleotide => 3-(2,3-Dihydroxyphenyl)propanoate + Nicotinamide adenine dinucleotide - reduced + H+ | cytosol | 1.3.1.87 | SSON_2623 | -
Ribose 1-phosphokinase | alpha-D-Ribose 1-phosphate + ATP => ADP + D-Ribose 1,5-bisphosphate + H+ | cytosol | - | - | -
Ribose-1,5-bisphosphokinase | D-Ribose 1,5-bisphosphate + ATP => 5-Phospho-alpha-D-ribose 1-diphosphate + ADP | cytosol | 2.7.4.23 | SSON_4270 | -
Ribose 5-phosphate phosphatase | H2O + alpha-D-Ribose 5-phosphate => Phosphate + D-Ribose | periplasm | - | SSON_4235 | -
L-rhamnose isomerase | L-Rhamnose <=> L-Rhamnulose | cytosol | 5.3.1.14 | SSON_4073 | -
Rhamnulokinase | ATP + L-Rhamnulose => L-Rhamnulose 1-phosphate + H+ + ADP | cytosol | 2.7.1.5 | SSON_4074 | -
L(+)-tartrate dehydratase | L-tartrate => H2O + Oxaloacetate | cytosol | 4.2.1.32 | SSON_3198 and SSON_3199 | -
Taurine dioxygenase | O2 + Taurine + 2-Oxoglutarate => Succinate + Sulfite + H+ + Aminoacetaldehyde + CO2 | cytosol | 1.14.11.17 | SSON_0346 | -
UDP-N-acetyl-D-galactosamine pyrophosphohydrolase (periplasm) | H2O + UDP-N-acetyl-D-galactosamine => UMP + 2 H+ + N-Acetyl-D-galactosamine 1-phosphate | periplasm | 3.6.1.45 | SSON_0469 | -
N-acetyl-D-galactosamine 1-phosphatase (periplasm) | N-Acetyl-D-galactosamine 1-phosphate + H2O => N-Acetyl-D-galactosamine + Phosphate | periplasm | 3.1.3.10 | - | -
UDP-N-acetyl-D-glucosamine pyrophosphohydrolase (periplasm) | H2O + UDP-N-acetyl-D-glucosamine => 2 H+ + UMP + N-Acetyl-D-glucosamine 1-phosphate | periplasm | 3.6.1.45 | SSON_0469 | -
N-acetyl-D-glucosamine 1-phosphatase (periplasm) | H2O + N-Acetyl-D-glucosamine 1-phosphate => Phosphate + N-Acetyl-D-glucosamine | periplasm | 3.1.3.10 | - | -
UDPgalactose pyrophosphohydrolase | UDPgalactose + H2O => 2 H+ + UMP + alpha-D-Galactose 1-phosphate | periplasm | 3.6.1.45 | SSON_0469 | -
D-galactose 1-phosphatase | alpha-D-Galactose 1-phosphate + H2O => Phosphate + D-Galactose | periplasm | 3.1.3.94 | SSON_1012 | -
UDPglucose pyrophosphohydrolase | H2O + UDPglucose => D-Glucose 1-phosphate + 2 H+ + UMP | periplasm | 3.6.1.45, 3.6.1.8, 3.6.1.9 | SSON_0469 | -
UDP-D-glucuronate pyrophosphohydrolase (periplasm) | H2O + UDP-D-glucuronate => D-Glucuronate 1-phosphate + 2 H+ + UMP | periplasm | - | SSON_0469 | -
Glucuronate 1-phosphate phosphatase (periplasm) | H2O + D-Glucuronate 1-phosphate => D-Glucuronate + Phosphate | periplasm | - | - | -
2hh24dd hydratase | H2O + 2-Hydroxyhepta-2-4-dienedioate => 2,4-Dihydroxyhept-2-enedioate | cytosol | - | SSON_4495 | -
HPAH | H2O + 2-Hydroxyhepta-2-4-dienedioate <=> 2,4-Dihydroxyhept-2-enedioate | cytosol | - | SSON_4495 | -
Uridine hydrolase | H2O + Uridine => D-Ribose + Uracil | cytosol | 3.2.2.3 | SSON_2218 or SSON_0605 or SSON_0035 | -
Xylose isomerase | D-Xylose <=> D-Xylulose | cytosol | 5.3.1.5 | SSON_3820 | -
Xylulokinase | ATP + D-Xylulose => ADP + H+ + D-Xylulose 5-phosphate | cytosol | 2.7.1.17 | SSON_0069 or SSON_3821 | -
D Tagatose 1 phosphate kinase | D-Tagatose-1-phosphate + ATP => H+ + ADP + D-Tagatose 1,6-biphosphate | cytosol | - | SSON_1434 | -
Chitobiose-6-phosphate hydrolase | chitobiose-6-phosphate + H2O => N-Acetyl-D-glucosamine 6-phosphate + N-Acetyl-D-glucosamine | cytosol | - | SSON_1424 | - Closed in the default model.
Sucrose hydrolyzing enzyme | H2O + Sucrose => D-Glucose + D-Fructose | cytosol | 2.4.1.10, 2.4.1.4, 2.4.1.9 | SSON_2454 | -
Salicin hydrolase | Salicin + H2O => 2 Hydroxymethyl phenol + D-Glucose | cytosol | 3.2.1.21 | SSON_1595 | -
Cellobiose hydrolase | Cellobiose 6 phosphate => D-Glucose + D-Glucose 6-phosphate | cytosol | 3.2.1.86 | SSON_1595 | -
Cellobiose hydrolase | Cellobiose => 2 D-Glucose | cytosol | 3.2.1.21, 3.2.1.74 | SSON_1595 | -
Gamma-glutamyl-gamma aminobutyric acid dehydrogenase | H2O + gamma-glutamyl-gamma-butyraldehyde + Nicotinamide adenine dinucleotide phosphate <=> Nicotinamide adenine dinucleotide phosphate - reduced + 2 H+ + gamma-glutamyl-gamma aminobutyric acid | cytosol | 1.2.1.- | puuC | -
Gamma-glutamyl-gamma-aminobutyric acid hydrolase | gamma-glutamyl-gamma aminobutyric acid + H2O => 4-Aminobutanoate + L-Glutamate | cytosol | 3.5.1.94 | SSON_1842 | -
Gamma glutamyl putrescine synthase | Putrescine + ATP + L-Glutamate => gamma-glutamyl-putrescine + ADP + Phosphate + H+ | cytosol | 6.3.1.11 | SSON_1843 | -
Gamma glutamyl putrescine oxidase | O2 + H2O + gamma-glutamyl-putrescine => Ammonium + gamma-glutamyl-gamma-butyraldehyde + Hydrogen peroxide | cytosol | - | SSON_1839 | -

Subsystem: Alternate Carbon Metabolism